Pyrimidine catabolism in Salmonella enterica subsp enterica serovar Enteritidis str 607308 16
Subsystem of AGORA2 Salmonella enterica subsp enterica serovar Enteritidis str 607308 16, a genome-scale metabolic model of Salmonella enterica subsp enterica serovar Enteritidis str 607308 16, version 2.01. It holds 12 reactions and 8 genes.

1. Cytosine Deaminase, EC 3.5.4.1
   cytosine + H2O + H+ → Ammonium + uracil  (cytosol)
   Genes: SEEE0816_RS24635

2. Pyrimidine-Nucleoside Phosphorylase (Uracil), EC 2.4.2.2, 2.4.2.3
   phosphate + Uridine ⇌ alpha-D-Ribose 1-phosphate + uracil  (cytosol)
   Genes: SEEE0816_RS27530

3. DUTP Diphosphatase, EC 3.6.1.-, 3.6.1.23, 3.6.1.9
   dUTP + H2O → dUMP + H+ + Diphosphate  (cytosol)
   Genes: SEEE0816_RS29310

4. 5-Nucleotidase (dUMP), EC 3.1.3.5, 3.1.3.89
   dUMP + H2O → Deoxyuridine + phosphate  (cytosol)
   Genes: (SEEE0816_RS28190 or SEEE0816_RS38655) or SEEE0816_RS27140

5. 5-Methylcytosine aminohydrolase, EC 3.5.4.1
   5-Methylcytosine + H2O + H+ → Ammonium + Thymine  (cytosol)
   Genes: SEEE0816_RS24635

6. Thymidine Phosphorylase, EC 2.4.2.2, 2.4.2.4
   phosphate + Thymidine ⇌ 2-Deoxy-D-ribose 1-phosphate + Thymine  (cytosol)
   Genes: SEEE0816_RS38355

7. 5-Nucleotidase (UMP), EC 3.1.3.5
   H2O + UMP → phosphate + Uridine  (cytosol)
   Genes: SEEE0816_RS38655 or SEEE0816_RS28190

8. 5-Nucleotidase (dCMP), EC 3.1.3.5, 3.1.3.89
   dCMP + H2O → Deoxycytidine + phosphate  (cytosol)
   Genes: SEEE0816_RS38655 or SEEE0816_RS28190

9. Deoxycytidine Deaminase, EC 3.5.4.5
   Deoxycytidine + H2O + H+ → Deoxyuridine + Ammonium  (cytosol)
   Genes: SEEE0816_RS34400

10. 5-Nucleotidase (CMP), EC 3.1.3.5, 3.1.3.91
   CMP + H2O → Cytidine + phosphate  (cytosol)
   Genes: SEEE0816_RS38655 or SEEE0816_RS28190

11. Cytidine Deaminase, EC 3.5.4.5
   Cytidine + H2O + H+ → Ammonium + Uridine  (cytosol)
   Genes: SEEE0816_RS34400

12. 5-Nucleotidase (dTMP), EC 3.1.3.35, 3.1.3.5, 3.1.3.89
   dTMP + H2O → phosphate + Thymidine  (cytosol)
   Genes: SEEE0816_RS38655 or SEEE0816_RS28190